Pyruvate metabolism I: anaplerotic reactions, PEP in Shewanella frigidimarina NCIMB 400
Subsystem of Shewanella_frigidimarina_NCIMB_400_SEED_model (yw595/SEED), a genome-scale metabolic model of Shewanella frigidimarina NCIMB 400. It holds 6 reactions and 8 genes.

reaction | equation | compartment | EC | gene rule | PMID
rxn00162: Oxaloacetate carboxy-lyase | Oxaloacetate + H+ => CO2 + Pyruvate | cytosol | 4.1.1.3 | peg.1108 and peg.1109 and peg.1110 | -
rxn00148: ATP:pyruvate O2-phosphotransferase | ATP + Pyruvate <=> ADP + Phosphoenolpyruvate | cytosol | 2.7.1.40 | peg.1971 | -
rxn00147: ATP:pyruvate,water phosphotransferase | H2O + ATP + Pyruvate => Phosphate + AMP + Phosphoenolpyruvate + H+ | cytosol | 2.7.9.2 | peg.2394 | -
rxn00159: (S)-Malate:NADP+ oxidoreductase(oxaloacetate-decarboxylating) | NAD + L-Malate => NADH + CO2 + Pyruvate | cytosol | 1.1.1.39 | peg.867 | -
rxn00161: (S)-Malate:NADP+ oxidoreductase(oxaloacetate-decarboxylating) | NADP + L-Malate => NADPH + CO2 + Pyruvate | cytosol | 1.1.1.39 | peg.3893 | -
rxn00247: ATP:oxaloacetate carboxy-lyase (transphosphorylating) | ATP + Oxaloacetate + H+ => ADP + CO2 + Phosphoenolpyruvate | cytosol | 4.1.1.49 | peg.109 | -

Genes: peg.1108, peg.1109, peg.1110, peg.867, peg.3893, peg.1971, peg.109, peg.2394